Organism: Homo sapiens

## Associated metabolites
PC(20:4(6E,8Z,11Z,14Z)-OH(5S)/20:3(5Z,8Z,11Z)); PC(20:4(6E,8Z,11Z,14Z)-OH(5S)/20:3(8Z,11Z,14Z)); PC(20:4(6E,8Z,11Z,14Z)-OH(5S)/20:4(5Z,8Z,11Z,14Z)); PC(20:4(6E,8Z,11Z,14Z)-OH(5S)/20:4(8Z,11Z,14Z,17Z)); PC(20:4(6E,8Z,11Z,14Z)-OH(5S)/20:5(5Z,8Z,11Z,14Z,17Z)); PC(20:4(6E,8Z,11Z,14Z)-OH(5S)/22:0); PC(20:4(6E,8Z,11Z,14Z)-OH(5S)/22:1(13Z)); PC(20:4(6E,8Z,11Z,14Z)-OH(5S)/22:2(13Z,16Z)); PC(20:4(6E,8Z,11Z,14Z)-OH(5S)/22:3(10Z,13Z,16Z)); PC(20:4(6E,8Z,11Z,14Z)-OH(5S)/22:4(7Z,10Z,13Z,16Z)); PC(20:4(6E,8Z,11Z,14Z)-OH(5S)/22:5(4Z,7Z,10Z,13Z,16Z)); PC(20:4(6E,8Z,11Z,14Z)-OH(5S)/22:5(7Z,10Z,13Z,16Z,19Z)); PC(20:4(6E,8Z,11Z,14Z)-OH(5S)/22:6(4Z,7Z,10Z,13Z,16Z,19Z)); PC(20:4(6E,8Z,11Z,14Z)-OH(5S)/24:0); PC(20:4(6E,8Z,11Z,14Z)-OH(5S)/24:1(15Z)); PC(20:4(6E,8Z,11Z,14Z)-OH(5S)/2:0); PC(20:4(6E,8Z,11Z,14Z)-OH(5S)/DiMe(11,3)); PC(20:4(6E,8Z,11Z,14Z)-OH(5S)/DiMe(11,5)); PC(20:4(6E,8Z,11Z,14Z)-OH(5S)/DiMe(13,5)); PC(20:4(6E,8Z,11Z,14Z)-OH(5S)/DiMe(9,3)); PC(20:4(6E,8Z,11Z,14Z)-OH(5S)/DiMe(9,5)); PC(20:4(6E,8Z,11Z,14Z)-OH(5S)/P-16:0); PC(20:4(6E,8Z,11Z,14Z)-OH(5S)/P-18:0); PC(20:4(6E,8Z,11Z,14Z)-OH(5S)/P-18:1(11Z)); PC(20:4(6E,8Z,11Z,14Z)-OH(5S)/P-18:1(9Z)); PC(20:4(6Z,8E,10E,14Z)-2OH(5S,12R)/14:0); PC(20:4(6Z,8E,10E,14Z)-2OH(5S,12R)/14:1(9Z)); PC(20:4(6Z,8E,10E,14Z)-2OH(5S,12R)/15:0); PC(20:4(6Z,8E,10E,14Z)-2OH(5S,12R)/16:0); PC(20:4(6Z,8E,10E,14Z)-2OH(5S,12R)/16:1(9Z)); PC(20:4(6Z,8E,10E,14Z)-2OH(5S,12R)/17:0); PC(20:4(6Z,8E,10E,14Z)-2OH(5S,12R)/18:0); PC(20:4(6Z,8E,10E,14Z)-2OH(5S,12R)/18:1(11Z)); PC(20:4(6Z,8E,10E,14Z)-2OH(5S,12R)/18:1(9Z)); PC(20:4(6Z,8E,10E,14Z)-2OH(5S,12R)/18:2(9Z,12Z)); PC(20:4(6Z,8E,10E,14Z)-2OH(5S,12R)/18:3(6Z,9Z,12Z)); PC(20:4(6Z,8E,10E,14Z)-2OH(5S,12R)/18:3(9Z,12Z,15Z)); PC(20:4(6Z,8E,10E,14Z)-2OH(5S,12R)/18:4(6Z,9Z,12Z,15Z)); PC(20:4(6Z,8E,10E,14Z)-2OH(5S,12R)/20:0); PC(20:4(6Z,8E,10E,14Z)-2OH(5S,12R)/20:1(11Z)); PC(20:4(6Z,8E,10E,14Z)-2OH(5S,12R)/20:2(11Z,14Z)); PC(20:4(6Z,8E,10E,14Z)-2OH(5S,12R)/20:3(5Z,8Z,11Z)); PC(20:4(6Z,8E,10E,14Z)-2OH(5S,12R)/20:3(8Z,11Z,14Z)); PC(20:4(6Z,8E,10E,14Z)-2OH(5S,12R)/20:4(5Z,8Z,11Z,14Z)); PC(20:4(6Z,8E,10E,14Z)-2OH(5S,12R)/20:4(8Z,11Z,14Z,17Z)); PC(20:4(6Z,8E,10E,14Z)-2OH(5S,12R)/20:5(5Z,8Z,11Z,14Z,17Z)); PC(20:4(6Z,8E,10E,14Z)-2OH(5S,12R)/22:0); PC(20:4(6Z,8E,10E,14Z)-2OH(5S,12R)/22:1(13Z)); PC(20:4(6Z,8E,10E,14Z)-2OH(5S,12R)/22:2(13Z,16Z)); PC(20:4(6Z,8E,10E,14Z)-2OH(5S,12R)/22:3(10Z,13Z,16Z)); PC(20:4(6Z,8E,10E,14Z)-2OH(5S,12R)/22:4(7Z,10Z,13Z,16Z)); PC(20:4(6Z,8E,10E,14Z)-2OH(5S,12R)/22:5(4Z,7Z,10Z,13Z,16Z)); PC(20:4(6Z,8E,10E,14Z)-2OH(5S,12R)/22:5(7Z,10Z,13Z,16Z,19Z)); PC(20:4(6Z,8E,10E,14Z)-2OH(5S,12R)/22:6(4Z,7Z,10Z,13Z,16Z,19Z)); PC(20:4(6Z,8E,10E,14Z)-2OH(5S,12R)/24:0); PC(20:4(6Z,8E,10E,14Z)-2OH(5S,12R)/24:1(15Z)); PC(20:4(6Z,8E,10E,14Z)-2OH(5S,12R)/2:0); PC(20:4(6Z,8E,10E,14Z)-2OH(5S,12R)/DiMe(11,3)); PC(20:4(6Z,8E,10E,14Z)-2OH(5S,12R)/DiMe(11,5)); PC(20:4(6Z,8E,10E,14Z)-2OH(5S,12R)/DiMe(13,5)); PC(20:4(6Z,8E,10E,14Z)-2OH(5S,12R)/DiMe(9,3)); PC(20:4(6Z,8E,10E,14Z)-2OH(5S,12R)/DiMe(9,5)); PC(20:4(6Z,8E,10E,14Z)-2OH(5S,12R)/P-16:0); PC(20:4(6Z,8E,10E,14Z)-2OH(5S,12R)/P-18:0); PC(20:4(6Z,8E,10E,14Z)-2OH(5S,12R)/P-18:1(11Z)); PC(20:4(6Z,8E,10E,14Z)-2OH(5S,12R)/P-18:1(9Z)); PC(20:4(7E,9E,11Z,13E)-3OH(5S,6R,15S)/14:0); PC(20:4(7E,9E,11Z,13E)-3OH(5S,6R,15S)/14:1(9Z)); PC(20:4(7E,9E,11Z,13E)-3OH(5S,6R,15S)/15:0); PC(20:4(7E,9E,11Z,13E)-3OH(5S,6R,15S)/16:0); PC(20:4(7E,9E,11Z,13E)-3OH(5S,6R,15S)/16:1(9Z)); PC(20:4(7E,9E,11Z,13E)-3OH(5S,6R,15S)/17:0); PC(20:4(7E,9E,11Z,13E)-3OH(5S,6R,15S)/18:0); PC(20:4(7E,9E,11Z,13E)-3OH(5S,6R,15S)/18:1(11Z)); PC(20:4(7E,9E,11Z,13E)-3OH(5S,6R,15S)/18:1(9Z)); PC(20:4(7E,9E,11Z,13E)-3OH(5S,6R,15S)/18:2(9Z,12Z)); PC(20:4(7E,9E,11Z,13E)-3OH(5S,6R,15S)/18:3(6Z,9Z,12Z)); PC(20:4(7E,9E,11Z,13E)-3OH(5S,6R,15S)/18:3(9Z,12Z,15Z)); PC(20:4(7E,9E,11Z,13E)-3OH(5S,6R,15S)/18:4(6Z,9Z,12Z,15Z)); PC(20:4(7E,9E,11Z,13E)-3OH(5S,6R,15S)/20:0); PC(20:4(7E,9E,11Z,13E)-3OH(5S,6R,15S)/20:1(11Z)); PC(20:4(7E,9E,11Z,13E)-3OH(5S,6R,15S)/20:2(11Z,14Z)); PC(20:4(7E,9E,11Z,13E)-3OH(5S,6R,15S)/20:3(5Z,8Z,11Z)); PC(20:4(7E,9E,11Z,13E)-3OH(5S,6R,15S)/20:3(8Z,11Z,14Z)); PC(20:4(7E,9E,11Z,13E)-3OH(5S,6R,15S)/20:4(5Z,8Z,11Z,14Z)); PC(20:4(7E,9E,11Z,13E)-3OH(5S,6R,15S)/20:4(8Z,11Z,14Z,17Z)); PC(20:4(7E,9E,11Z,13E)-3OH(5S,6R,15S)/20:5(5Z,8Z,11Z,14Z,17Z)); PC(20:4(7E,9E,11Z,13E)-3OH(5S,6R,15S)/22:0); PC(20:4(7E,9E,11Z,13E)-3OH(5S,6R,15S)/22:1(13Z)); PC(20:4(7E,9E,11Z,13E)-3OH(5S,6R,15S)/22:2(13Z,16Z)); PC(20:4(7E,9E,11Z,13E)-3OH(5S,6R,15S)/22:3(10Z,13Z,16Z)); PC(20:4(7E,9E,11Z,13E)-3OH(5S,6R,15S)/22:4(7Z,10Z,13Z,16Z)); PC(20:4(7E,9E,11Z,13E)-3OH(5S,6R,15S)/22:5(4Z,7Z,10Z,13Z,16Z)); PC(20:4(7E,9E,11Z,13E)-3OH(5S,6R,15S)/22:5(7Z,10Z,13Z,16Z,19Z)); PC(20:4(7E,9E,11Z,13E)-3OH(5S,6R,15S)/22:6(4Z,7Z,10Z,13Z,16Z,19Z)); PC(20:4(7E,9E,11Z,13E)-3OH(5S,6R,15S)/24:0); PC(20:4(7E,9E,11Z,13E)-3OH(5S,6R,15S)/24:1(15Z)); PC(20:4(7E,9E,11Z,13E)-3OH(5S,6R,15S)/2:0); PC(20:4(7E,9E,11Z,13E)-3OH(5S,6R,15S)/DiMe(11,3)); PC(20:4(7E,9E,11Z,13E)-3OH(5S,6R,15S)/DiMe(11,5)); PC(20:4(7E,9E,11Z,13E)-3OH(5S,6R,15S)/DiMe(13,5)); PC(20:4(7E,9E,11Z,13E)-3OH(5S,6R,15S)/DiMe(9,3)); PC(20:4(7E,9E,11Z,13E)-3OH(5S,6R,15S)/DiMe(9,5)); PC(20:4(7E,9E,11Z,13E)-3OH(5S,6R,15S)/P-16:0); PC(20:4(7E,9E,11Z,13E)-3OH(5S,6R,15S)/P-18:0); PC(20:4(7E,9E,11Z,13E)-3OH(5S,6R,15S)/P-18:1(11Z)); PC(20:4(7E,9E,11Z,13E)-3OH(5S,6R,15S)/P-18:1(9Z)); PC(20:4(8Z,11Z,14Z,17Z)-2OH(5S,6R)/14:0); PC(20:4(8Z,11Z,14Z,17Z)-2OH(5S,6R)/14:1(9Z)); PC(20:4(8Z,11Z,14Z,17Z)-2OH(5S,6R)/15:0); PC(20:4(8Z,11Z,14Z,17Z)-2OH(5S,6R)/16:0); PC(20:4(8Z,11Z,14Z,17Z)-2OH(5S,6R)/16:1(9Z)); PC(20:4(8Z,11Z,14Z,17Z)-2OH(5S,6R)/17:0); PC(20:4(8Z,11Z,14Z,17Z)-2OH(5S,6R)/18:0); PC(20:4(8Z,11Z,14Z,17Z)-2OH(5S,6R)/18:1(11Z)); PC(20:4(8Z,11Z,14Z,17Z)-2OH(5S,6R)/18:1(9Z)); PC(20:4(8Z,11Z,14Z,17Z)-2OH(5S,6R)/18:2(9Z,12Z)); PC(20:4(8Z,11Z,14Z,17Z)-2OH(5S,6R)/18:3(6Z,9Z,12Z)); PC(20:4(8Z,11Z,14Z,17Z)-2OH(5S,6R)/18:3(9Z,12Z,15Z)); PC(20:4(8Z,11Z,14Z,17Z)-2OH(5S,6R)/18:4(6Z,9Z,12Z,15Z)); PC(20:4(8Z,11Z,14Z,17Z)-2OH(5S,6R)/20:0); PC(20:4(8Z,11Z,14Z,17Z)-2OH(5S,6R)/20:1(11Z)); PC(20:4(8Z,11Z,14Z,17Z)-2OH(5S,6R)/20:2(11Z,14Z)); PC(20:4(8Z,11Z,14Z,17Z)-2OH(5S,6R)/20:3(5Z,8Z,11Z)); PC(20:4(8Z,11Z,14Z,17Z)-2OH(5S,6R)/20:3(8Z,11Z,14Z)); PC(20:4(8Z,11Z,14Z,17Z)-2OH(5S,6R)/20:4(5Z,8Z,11Z,14Z)); PC(20:4(8Z,11Z,14Z,17Z)-2OH(5S,6R)/20:4(8Z,11Z,14Z,17Z)); PC(20:4(8Z,11Z,14Z,17Z)-2OH(5S,6R)/20:5(5Z,8Z,11Z,14Z,17Z)); PC(20:4(8Z,11Z,14Z,17Z)-2OH(5S,6R)/22:0); PC(20:4(8Z,11Z,14Z,17Z)-2OH(5S,6R)/22:1(13Z)); PC(20:4(8Z,11Z,14Z,17Z)-2OH(5S,6R)/22:2(13Z,16Z)); PC(20:4(8Z,11Z,14Z,17Z)-2OH(5S,6R)/22:3(10Z,13Z,16Z)); PC(20:4(8Z,11Z,14Z,17Z)-2OH(5S,6R)/22:4(7Z,10Z,13Z,16Z)); PC(20:4(8Z,11Z,14Z,17Z)-2OH(5S,6R)/22:5(4Z,7Z,10Z,13Z,16Z)); PC(20:4(8Z,11Z,14Z,17Z)-2OH(5S,6R)/22:5(7Z,10Z,13Z,16Z,19Z)); PC(20:4(8Z,11Z,14Z,17Z)-2OH(5S,6R)/22:6(4Z,7Z,10Z,13Z,16Z,19Z)); PC(20:4(8Z,11Z,14Z,17Z)-2OH(5S,6R)/24:0); PC(20:4(8Z,11Z,14Z,17Z)-2OH(5S,6R)/24:1(15Z)); PC(20:4(8Z,11Z,14Z,17Z)-2OH(5S,6R)/2:0); PC(20:4(8Z,11Z,14Z,17Z)-2OH(5S,6R)/DiMe(11,3)); PC(20:4(8Z,11Z,14Z,17Z)-2OH(5S,6R)/DiMe(11,5)); PC(20:4(8Z,11Z,14Z,17Z)-2OH(5S,6R)/DiMe(13,5)); PC(20:4(8Z,11Z,14Z,17Z)-2OH(5S,6R)/DiMe(9,3)); PC(20:4(8Z,11Z,14Z,17Z)-2OH(5S,6R)/DiMe(9,5)); PC(20:4(8Z,11Z,14Z,17Z)-2OH(5S,6R)/P-16:0); PC(20:4(8Z,11Z,14Z,17Z)-2OH(5S,6R)/P-18:0); PC(20:4(8Z,11Z,14Z,17Z)-2OH(5S,6R)/P-18:1(11Z)); PC(20:4(8Z,11Z,14Z,17Z)-2OH(5S,6R)/P-18:1(9Z)); PC(20:4(8Z,11Z,14Z,17Z)/18:1(12Z)-2OH(9,10)); PC(20:4(8Z,11Z,14Z,17Z)/18:1(12Z)-O(9S,10R)); PC(20:4(8Z,11Z,14Z,17Z)/18:1(9Z)-O(12,13)); PC(20:4(8Z,11Z,14Z,17Z)/18:2(10E,12Z)+=O(9)); PC(20:4(8Z,11Z,14Z,17Z)/18:2(9Z,11E)+=O(13)); PC(20:4(8Z,11Z,14Z,17Z)/18:3(10,12,15)-OH(9)); PC(20:4(8Z,11Z,14Z,17Z)/18:3(9,11,15)-OH(13)); PC(20:4(8Z,11Z,14Z,17Z)/20:3(5Z,11Z,14Z)-O(8,9)); PC(20:4(8Z,11Z,14Z,17Z)/20:3(5Z,8Z,11Z)-O(14R,15S)); PC(20:4(8Z,11Z,14Z,17Z)/20:3(5Z,8Z,14Z)-O(11S,12R)); PC(20:4(8Z,11Z,14Z,17Z)/20:3(6,8,11)-OH(5)); PC(20:4(8Z,11Z,14Z,17Z)/20:3(8Z,11Z,14Z)-2OH(5,6)); PC(20:4(8Z,11Z,14Z,17Z)/20:3(8Z,11Z,14Z)-O(5,6)); PC(20:4(8Z,11Z,14Z,17Z)/20:4(5E,8Z,12Z,14Z)-OH(11R)); PC(20:4(8Z,11Z,14Z,17Z)/20:4(5Z,7E,11Z,14Z)-OH(9)); PC(20:4(8Z,11Z,14Z,17Z)/20:4(5Z,8Z,10E,14Z)-OH(12S)); PC(20:4(8Z,11Z,14Z,17Z)/20:4(5Z,8Z,11Z,13E)+=O(15)); PC(20:4(8Z,11Z,14Z,17Z)/20:4(5Z,8Z,11Z,13E)-OH(15S)); PC(20:4(8Z,11Z,14Z,17Z)/20:4(5Z,8Z,11Z,14Z)-OH(16R)); PC(20:4(8Z,11Z,14Z,17Z)/20:4(5Z,8Z,11Z,14Z)-OH(17)); PC(20:4(8Z,11Z,14Z,17Z)/20:4(5Z,8Z,11Z,14Z)-OH(18R)); PC(20:4(8Z,11Z,14Z,17Z)/20:4(5Z,8Z,11Z,14Z)-OH(19S)); PC(20:4(8Z,11Z,14Z,17Z)/20:4(5Z,8Z,11Z,14Z)-OH(20)); PC(20:4(8Z,11Z,14Z,17Z)/20:4(6E,8Z,11Z,13E)-2OH(5S,15S)); PC(20:4(8Z,11Z,14Z,17Z)/20:4(6E,8Z,11Z,14Z)+=O(5)); PC(20:4(8Z,11Z,14Z,17Z)/20:4(6E,8Z,11Z,14Z)-OH(5S)); PC(20:4(8Z,11Z,14Z,17Z)/20:4(6Z,8E,10E,14Z)-2OH(5S,12R)); PC(20:4(8Z,11Z,14Z,17Z)/20:4(7E,9E,11Z,13E)-3OH(5S,6R,15S)); PC(20:4(8Z,11Z,14Z,17Z)/20:4(8Z,11Z,14Z,17Z)-2OH(5S,6R)); PC(20:4(8Z,11Z,14Z,17Z)/20:5(5Z,8Z,10E,14Z,17Z)-OH(12)); PC(20:4(8Z,11Z,14Z,17Z)/20:5(5Z,8Z,11Z,14Z,16E)-OH(18)); PC(20:4(8Z,11Z,14Z,17Z)/20:5(5Z,8Z,11Z,14Z,16E)-OH(18R)); PC(20:4(8Z,11Z,14Z,17Z)/20:5(6E,8Z,11Z,14Z,17Z)-OH(5)); PC(20:4(8Z,11Z,14Z,17Z)/20:5(7Z,9Z,11E,13E,17Z)-3OH(5,6,15)); PC(20:4(8Z,11Z,14Z,17Z)/22:5(4Z,7Z,10Z,13Z,19Z)-O(16,17)); PC(20:4(8Z,11Z,14Z,17Z)/22:6(4Z,7Z,10Z,12E,16Z,19Z)-OH(14)); PC(20:4(8Z,11Z,14Z,17Z)/22:6(4Z,7Z,10Z,13E,15E,19Z)-OH(17)); PC(20:4(8Z,11Z,14Z,17Z)/22:6(4Z,7Z,11E,13Z,15E,19Z)-2OH(10S,17)); PC(20:4(8Z,11Z,14Z,17Z)/22:6(4Z,8Z,10Z,13Z,16Z,19Z)-OH(7)); PC(20:4(8Z,11Z,14Z,17Z)/22:6(5Z,7Z,10Z,13Z,16Z,19Z)-OH(4)); PC(20:4(8Z,11Z,14Z,17Z)/22:6(5Z,8E,10Z,13Z,15E,19Z)-2OH(7S, 17S)); PC(20:4(8Z,11Z,14Z,17Z)/5-iso PGF2VI); PC(20:4(8Z,11Z,14Z,17Z)/6 keto-PGF1alpha); PC(20:4(8Z,11Z,14Z,17Z)/LTE4); PC(20:4(8Z,11Z,14Z,17Z)/PGD1); PC(20:4(8Z,11Z,14Z,17Z)/PGD2); PC(20:4(8Z,11Z,14Z,17Z)/PGE1); PC(20:4(8Z,11Z,14Z,17Z)/PGE2); PC(20:4(8Z,11Z,14Z,17Z)/PGF1alpha); PC(20:4(8Z,11Z,14Z,17Z)/PGF2alpha); PC(20:4(8Z,11Z,14Z,17Z)/PGJ2); PC(20:4(8Z,11Z,14Z,17Z)/TXB2); PC(20:5(5Z,8Z,10E,14Z,17Z)-OH(12)/14:0); PC(20:5(5Z,8Z,10E,14Z,17Z)-OH(12)/14:1(9Z)); PC(20:5(5Z,8Z,10E,14Z,17Z)-OH(12)/15:0); PC(20:5(5Z,8Z,10E,14Z,17Z)-OH(12)/16:0); PC(20:5(5Z,8Z,10E,14Z,17Z)-OH(12)/16:1(9Z)); PC(20:5(5Z,8Z,10E,14Z,17Z)-OH(12)/17:0); PC(20:5(5Z,8Z,10E,14Z,17Z)-OH(12)/18:0); PC(20:5(5Z,8Z,10E,14Z,17Z)-OH(12)/18:1(11Z)); PC(20:5(5Z,8Z,10E,14Z,17Z)-OH(12)/18:1(9Z)); PC(20:5(5Z,8Z,10E,14Z,17Z)-OH(12)/18:2(9Z,12Z)); PC(20:5(5Z,8Z,10E,14Z,17Z)-OH(12)/18:3(6Z,9Z,12Z)); PC(20:5(5Z,8Z,10E,14Z,17Z)-OH(12)/18:3(9Z,12Z,15Z)); PC(20:5(5Z,8Z,10E,14Z,17Z)-OH(12)/18:4(6Z,9Z,12Z,15Z)); PC(20:5(5Z,8Z,10E,14Z,17Z)-OH(12)/20:0); PC(20:5(5Z,8Z,10E,14Z,17Z)-OH(12)/20:1(11Z)); PC(20:5(5Z,8Z,10E,14Z,17Z)-OH(12)/20:2(11Z,14Z)); PC(20:5(5Z,8Z,10E,14Z,17Z)-OH(12)/20:3(5Z,8Z,11Z)); PC(20:5(5Z,8Z,10E,14Z,17Z)-OH(12)/20:3(8Z,11Z,14Z)); PC(20:5(5Z,8Z,10E,14Z,17Z)-OH(12)/20:4(5Z,8Z,11Z,14Z)); PC(20:5(5Z,8Z,10E,14Z,17Z)-OH(12)/20:4(8Z,11Z,14Z,17Z)); PC(20:5(5Z,8Z,10E,14Z,17Z)-OH(12)/20:5(5Z,8Z,11Z,14Z,17Z)); PC(20:5(5Z,8Z,10E,14Z,17Z)-OH(12)/22:0); PC(20:5(5Z,8Z,10E,14Z,17Z)-OH(12)/22:1(13Z)); PC(20:5(5Z,8Z,10E,14Z,17Z)-OH(12)/22:2(13Z,16Z)); PC(20:5(5Z,8Z,10E,14Z,17Z)-OH(12)/22:3(10Z,13Z,16Z)); PC(20:5(5Z,8Z,10E,14Z,17Z)-OH(12)/22:4(7Z,10Z,13Z,16Z)); PC(20:5(5Z,8Z,10E,14Z,17Z)-OH(12)/22:5(4Z,7Z,10Z,13Z,16Z)); PC(20:5(5Z,8Z,10E,14Z,17Z)-OH(12)/22:5(7Z,10Z,13Z,16Z,19Z)); PC(20:5(5Z,8Z,10E,14Z,17Z)-OH(12)/22:6(4Z,7Z,10Z,13Z,16Z,19Z)); PC(20:5(5Z,8Z,10E,14Z,17Z)-OH(12)/24:0); PC(20:5(5Z,8Z,10E,14Z,17Z)-OH(12)/24:1(15Z)); PC(20:5(5Z,8Z,10E,14Z,17Z)-OH(12)/2:0); PC(20:5(5Z,8Z,10E,14Z,17Z)-OH(12)/DiMe(11,3)); PC(20:5(5Z,8Z,10E,14Z,17Z)-OH(12)/DiMe(11,5)); PC(20:5(5Z,8Z,10E,14Z,17Z)-OH(12)/DiMe(13,5)); PC(20:5(5Z,8Z,10E,14Z,17Z)-OH(12)/DiMe(9,3)); PC(20:5(5Z,8Z,10E,14Z,17Z)-OH(12)/DiMe(9,5)); PC(20:5(5Z,8Z,10E,14Z,17Z)-OH(12)/P-16:0); PC(20:5(5Z,8Z,10E,14Z,17Z)-OH(12)/P-18:0); PC(20:5(5Z,8Z,10E,14Z,17Z)-OH(12)/P-18:1(11Z)); PC(20:5(5Z,8Z,10E,14Z,17Z)-OH(12)/P-18:1(9Z)); PC(20:5(5Z,8Z,11Z,14Z,16E)-OH(18)/14:0); PC(20:5(5Z,8Z,11Z,14Z,16E)-OH(18)/14:1(9Z)); PC(20:5(5Z,8Z,11Z,14Z,16E)-OH(18)/15:0); PC(20:5(5Z,8Z,11Z,14Z,16E)-OH(18)/16:0); PC(20:5(5Z,8Z,11Z,14Z,16E)-OH(18)/16:1(9Z)); PC(20:5(5Z,8Z,11Z,14Z,16E)-OH(18)/17:0); PC(20:5(5Z,8Z,11Z,14Z,16E)-OH(18)/18:0); PC(20:5(5Z,8Z,11Z,14Z,16E)-OH(18)/18:1(11Z)); PC(20:5(5Z,8Z,11Z,14Z,16E)-OH(18)/18:1(9Z)); PC(20:5(5Z,8Z,11Z,14Z,16E)-OH(18)/18:2(9Z,12Z)); PC(20:5(5Z,8Z,11Z,14Z,16E)-OH(18)/18:3(6Z,9Z,12Z)); PC(20:5(5Z,8Z,11Z,14Z,16E)-OH(18)/18:3(9Z,12Z,15Z)); PC(20:5(5Z,8Z,11Z,14Z,16E)-OH(18)/18:4(6Z,9Z,12Z,15Z)); PC(20:5(5Z,8Z,11Z,14Z,16E)-OH(18)/20:0); PC(20:5(5Z,8Z,11Z,14Z,16E)-OH(18)/20:1(11Z)); PC(20:5(5Z,8Z,11Z,14Z,16E)-OH(18)/20:2(11Z,14Z)); PC(20:5(5Z,8Z,11Z,14Z,16E)-OH(18)/20:3(5Z,8Z,11Z)); PC(20:5(5Z,8Z,11Z,14Z,16E)-OH(18)/20:3(8Z,11Z,14Z)); PC(20:5(5Z,8Z,11Z,14Z,16E)-OH(18)/20:4(5Z,8Z,11Z,14Z)); PC(20:5(5Z,8Z,11Z,14Z,16E)-OH(18)/20:4(8Z,11Z,14Z,17Z)); PC(20:5(5Z,8Z,11Z,14Z,16E)-OH(18)/20:5(5Z,8Z,11Z,14Z,17Z)); PC(20:5(5Z,8Z,11Z,14Z,16E)-OH(18)/22:0); PC(20:5(5Z,8Z,11Z,14Z,16E)-OH(18)/22:1(13Z)); PC(20:5(5Z,8Z,11Z,14Z,16E)-OH(18)/22:2(13Z,16Z)); PC(20:5(5Z,8Z,11Z,14Z,16E)-OH(18)/22:3(10Z,13Z,16Z)); PC(20:5(5Z,8Z,11Z,14Z,16E)-OH(18)/22:4(7Z,10Z,13Z,16Z)); PC(20:5(5Z,8Z,11Z,14Z,16E)-OH(18)/22:5(4Z,7Z,10Z,13Z,16Z)); PC(20:5(5Z,8Z,11Z,14Z,16E)-OH(18)/22:5(7Z,10Z,13Z,16Z,19Z)); PC(20:5(5Z,8Z,11Z,14Z,16E)-OH(18)/22:6(4Z,7Z,10Z,13Z,16Z,19Z)); PC(20:5(5Z,8Z,11Z,14Z,16E)-OH(18)/24:0); PC(20:5(5Z,8Z,11Z,14Z,16E)-OH(18)/24:1(15Z)); PC(20:5(5Z,8Z,11Z,14Z,16E)-OH(18)/2:0); PC(20:5(5Z,8Z,11Z,14Z,16E)-OH(18)/DiMe(11,3)); PC(20:5(5Z,8Z,11Z,14Z,16E)-OH(18)/DiMe(11,5)); PC(20:5(5Z,8Z,11Z,14Z,16E)-OH(18)/DiMe(13,5)); PC(20:5(5Z,8Z,11Z,14Z,16E)-OH(18)/DiMe(9,3)); PC(20:5(5Z,8Z,11Z,14Z,16E)-OH(18)/DiMe(9,5)); PC(20:5(5Z,8Z,11Z,14Z,16E)-OH(18)/P-16:0); PC(20:5(5Z,8Z,11Z,14Z,16E)-OH(18)/P-18:0); PC(20:5(5Z,8Z,11Z,14Z,16E)-OH(18)/P-18:1(11Z)); PC(20:5(5Z,8Z,11Z,14Z,16E)-OH(18)/P-18:1(9Z)); PC(20:5(5Z,8Z,11Z,14Z,16E)-OH(18R)/14:0); PC(20:5(5Z,8Z,11Z,14Z,16E)-OH(18R)/14:1(9Z)); PC(20:5(5Z,8Z,11Z,14Z,16E)-OH(18R)/15:0); PC(20:5(5Z,8Z,11Z,14Z,16E)-OH(18R)/16:0); PC(20:5(5Z,8Z,11Z,14Z,16E)-OH(18R)/16:1(9Z)); PC(20:5(5Z,8Z,11Z,14Z,16E)-OH(18R)/17:0); PC(20:5(5Z,8Z,11Z,14Z,16E)-OH(18R)/18:0); PC(20:5(5Z,8Z,11Z,14Z,16E)-OH(18R)/18:1(11Z)); PC(20:5(5Z,8Z,11Z,14Z,16E)-OH(18R)/18:1(9Z)); PC(20:5(5Z,8Z,11Z,14Z,16E)-OH(18R)/18:2(9Z,12Z)); PC(20:5(5Z,8Z,11Z,14Z,16E)-OH(18R)/18:3(6Z,9Z,12Z)); PC(20:5(5Z,8Z,11Z,14Z,16E)-OH(18R)/18:3(9Z,12Z,15Z)); PC(20:5(5Z,8Z,11Z,14Z,16E)-OH(18R)/18:4(6Z,9Z,12Z,15Z)); PC(20:5(5Z,8Z,11Z,14Z,16E)-OH(18R)/20:0); PC(20:5(5Z,8Z,11Z,14Z,16E)-OH(18R)/20:1(11Z)); PC(20:5(5Z,8Z,11Z,14Z,16E)-OH(18R)/20:2(11Z,14Z)); PC(20:5(5Z,8Z,11Z,14Z,16E)-OH(18R)/20:3(5Z,8Z,11Z)); PC(20:5(5Z,8Z,11Z,14Z,16E)-OH(18R)/20:3(8Z,11Z,14Z)); PC(20:5(5Z,8Z,11Z,14Z,16E)-OH(18R)/20:4(5Z,8Z,11Z,14Z)); PC(20:5(5Z,8Z,11Z,14Z,16E)-OH(18R)/20:4(8Z,11Z,14Z,17Z)); PC(20:5(5Z,8Z,11Z,14Z,16E)-OH(18R)/20:5(5Z,8Z,11Z,14Z,17Z)); PC(20:5(5Z,8Z,11Z,14Z,16E)-OH(18R)/22:0); PC(20:5(5Z,8Z,11Z,14Z,16E)-OH(18R)/22:1(13Z)); PC(20:5(5Z,8Z,11Z,14Z,16E)-OH(18R)/22:2(13Z,16Z)); PC(20:5(5Z,8Z,11Z,14Z,16E)-OH(18R)/22:3(10Z,13Z,16Z)); PC(20:5(5Z,8Z,11Z,14Z,16E)-OH(18R)/22:4(7Z,10Z,13Z,16Z)); PC(20:5(5Z,8Z,11Z,14Z,16E)-OH(18R)/22:5(4Z,7Z,10Z,13Z,16Z)); PC(20:5(5Z,8Z,11Z,14Z,16E)-OH(18R)/22:5(7Z,10Z,13Z,16Z,19Z)); PC(20:5(5Z,8Z,11Z,14Z,16E)-OH(18R)/22:6(4Z,7Z,10Z,13Z,16Z,19Z)); PC(20:5(5Z,8Z,11Z,14Z,16E)-OH(18R)/24:0); PC(20:5(5Z,8Z,11Z,14Z,16E)-OH(18R)/24:1(15Z)); PC(20:5(5Z,8Z,11Z,14Z,16E)-OH(18R)/2:0); PC(20:5(5Z,8Z,11Z,14Z,16E)-OH(18R)/DiMe(11,3)); PC(20:5(5Z,8Z,11Z,14Z,16E)-OH(18R)/DiMe(11,5)); PC(20:5(5Z,8Z,11Z,14Z,16E)-OH(18R)/DiMe(13,5)); PC(20:5(5Z,8Z,11Z,14Z,16E)-OH(18R)/DiMe(9,3)); PC(20:5(5Z,8Z,11Z,14Z,16E)-OH(18R)/DiMe(9,5)); PC(20:5(5Z,8Z,11Z,14Z,16E)-OH(18R)/P-16:0); PC(20:5(5Z,8Z,11Z,14Z,16E)-OH(18R)/P-18:0); PC(20:5(5Z,8Z,11Z,14Z,16E)-OH(18R)/P-18:1(11Z)); PC(20:5(5Z,8Z,11Z,14Z,16E)-OH(18R)/P-18:1(9Z)); PC(20:5(5Z,8Z,11Z,14Z,17Z)/18:1(12Z)-2OH(9,10)); PC(20:5(5Z,8Z,11Z,14Z,17Z)/18:1(12Z)-O(9S,10R)); PC(20:5(5Z,8Z,11Z,14Z,17Z)/18:1(9Z)-O(12,13)); PC(20:5(5Z,8Z,11Z,14Z,17Z)/18:2(10E,12Z)+=O(9)); PC(20:5(5Z,8Z,11Z,14Z,17Z)/18:2(9Z,11E)+=O(13)); PC(20:5(5Z,8Z,11Z,14Z,17Z)/18:3(10,12,15)-OH(9)); PC(20:5(5Z,8Z,11Z,14Z,17Z)/18:3(9,11,15)-OH(13)); PC(20:5(5Z,8Z,11Z,14Z,17Z)/20:3(5Z,11Z,14Z)-O(8,9)); PC(20:5(5Z,8Z,11Z,14Z,17Z)/20:3(5Z,8Z,11Z)-O(14R,15S)); PC(20:5(5Z,8Z,11Z,14Z,17Z)/20:3(5Z,8Z,14Z)-O(11S,12R)); PC(20:5(5Z,8Z,11Z,14Z,17Z)/20:3(6,8,11)-OH(5)); PC(20:5(5Z,8Z,11Z,14Z,17Z)/20:3(8Z,11Z,14Z)-2OH(5,6)); PC(20:5(5Z,8Z,11Z,14Z,17Z)/20:3(8Z,11Z,14Z)-O(5,6)); PC(20:5(5Z,8Z,11Z,14Z,17Z)/20:4(5E,8Z,12Z,14Z)-OH(11R)); PC(20:5(5Z,8Z,11Z,14Z,17Z)/20:4(5Z,7E,11Z,14Z)-OH(9)); PC(20:5(5Z,8Z,11Z,14Z,17Z)/20:4(5Z,8Z,10E,14Z)-OH(12S)); PC(20:5(5Z,8Z,11Z,14Z,17Z)/20:4(5Z,8Z,11Z,13E)+=O(15)); PC(20:5(5Z,8Z,11Z,14Z,17Z)/20:4(5Z,8Z,11Z,13E)-OH(15S)); PC(20:5(5Z,8Z,11Z,14Z,17Z)/20:4(5Z,8Z,11Z,14Z)-OH(16R)); PC(20:5(5Z,8Z,11Z,14Z,17Z)/20:4(5Z,8Z,11Z,14Z)-OH(17)); PC(20:5(5Z,8Z,11Z,14Z,17Z)/20:4(5Z,8Z,11Z,14Z)-OH(18R)); PC(20:5(5Z,8Z,11Z,14Z,17Z)/20:4(5Z,8Z,11Z,14Z)-OH(19S)); PC(20:5(5Z,8Z,11Z,14Z,17Z)/20:4(5Z,8Z,11Z,14Z)-OH(20)); PC(20:5(5Z,8Z,11Z,14Z,17Z)/20:4(6E,8Z,11Z,13E)-2OH(5S,15S)); PC(20:5(5Z,8Z,11Z,14Z,17Z)/20:4(6E,8Z,11Z,14Z)+=O(5)); PC(20:5(5Z,8Z,11Z,14Z,17Z)/20:4(6E,8Z,11Z,14Z)-OH(5S)); PC(20:5(5Z,8Z,11Z,14Z,17Z)/20:4(6Z,8E,10E,14Z)-2OH(5S,12R)); PC(20:5(5Z,8Z,11Z,14Z,17Z)/20:4(7E,9E,11Z,13E)-3OH(5S,6R,15S)); PC(20:5(5Z,8Z,11Z,14Z,17Z)/20:4(8Z,11Z,14Z,17Z)-2OH(5S,6R)); PC(20:5(5Z,8Z,11Z,14Z,17Z)/20:5(5Z,8Z,10E,14Z,17Z)-OH(12)); PC(20:5(5Z,8Z,11Z,14Z,17Z)/20:5(5Z,8Z,11Z,14Z,16E)-OH(18)); PC(20:5(5Z,8Z,11Z,14Z,17Z)/20:5(5Z,8Z,11Z,14Z,16E)-OH(18R)); PC(20:5(5Z,8Z,11Z,14Z,17Z)/20:5(6E,8Z,11Z,14Z,17Z)-OH(5)); PC(20:5(5Z,8Z,11Z,14Z,17Z)/20:5(7Z,9Z,11E,13E,17Z)-3OH(5,6,15)); PC(20:5(5Z,8Z,11Z,14Z,17Z)/22:5(4Z,7Z,10Z,13Z,19Z)-O(16,17)); PC(20:5(5Z,8Z,11Z,14Z,17Z)/22:6(4Z,7Z,10Z,12E,16Z,19Z)-OH(14)); PC(20:5(5Z,8Z,11Z,14Z,17Z)/22:6(4Z,7Z,10Z,13E,15E,19Z)-OH(17)); PC(20:5(5Z,8Z,11Z,14Z,17Z)/22:6(4Z,7Z,11E,13Z,15E,19Z)-2OH(10S,17)); PC(20:5(5Z,8Z,11Z,14Z,17Z)/22:6(4Z,8Z,10Z,13Z,16Z,19Z)-OH(7)); PC(20:5(5Z,8Z,11Z,14Z,17Z)/22:6(5Z,7Z,10Z,13Z,16Z,19Z)-OH(4)); PC(20:5(5Z,8Z,11Z,14Z,17Z)/22:6(5Z,8E,10Z,13Z,15E,19Z)-2OH(7S, 17S)); PC(20:5(5Z,8Z,11Z,14Z,17Z)/5-iso PGF2VI); PC(20:5(5Z,8Z,11Z,14Z,17Z)/6 keto-PGF1alpha); PC(20:5(5Z,8Z,11Z,14Z,17Z)/LTE4); PC(20:5(5Z,8Z,11Z,14Z,17Z)/PGD1); PC(20:5(5Z,8Z,11Z,14Z,17Z)/PGD2); PC(20:5(5Z,8Z,11Z,14Z,17Z)/PGE1); PC(20:5(5Z,8Z,11Z,14Z,17Z)/PGE2); PC(20:5(5Z,8Z,11Z,14Z,17Z)/PGF1alpha); PC(20:5(5Z,8Z,11Z,14Z,17Z)/PGF2alpha); PC(20:5(5Z,8Z,11Z,14Z,17Z)/PGJ2); PC(20:5(5Z,8Z,11Z,14Z,17Z)/TXB2); PC(20:5(6E,8Z,11Z,14Z,17Z)-OH(5)/14:0); PC(20:5(6E,8Z,11Z,14Z,17Z)-OH(5)/14:1(9Z)); PC(20:5(6E,8Z,11Z,14Z,17Z)-OH(5)/15:0); PC(20:5(6E,8Z,11Z,14Z,17Z)-OH(5)/16:0); PC(20:5(6E,8Z,11Z,14Z,17Z)-OH(5)/16:1(9Z)); PC(20:5(6E,8Z,11Z,14Z,17Z)-OH(5)/17:0); PC(20:5(6E,8Z,11Z,14Z,17Z)-OH(5)/18:0); PC(20:5(6E,8Z,11Z,14Z,17Z)-OH(5)/18:1(11Z)); PC(20:5(6E,8Z,11Z,14Z,17Z)-OH(5)/18:1(9Z)); PC(20:5(6E,8Z,11Z,14Z,17Z)-OH(5)/18:2(9Z,12Z)); PC(20:5(6E,8Z,11Z,14Z,17Z)-OH(5)/18:3(6Z,9Z,12Z)); PC(20:5(6E,8Z,11Z,14Z,17Z)-OH(5)/18:3(9Z,12Z,15Z)); PC(20:5(6E,8Z,11Z,14Z,17Z)-OH(5)/18:4(6Z,9Z,12Z,15Z)); PC(20:5(6E,8Z,11Z,14Z,17Z)-OH(5)/20:0); PC(20:5(6E,8Z,11Z,14Z,17Z)-OH(5)/20:1(11Z)); PC(20:5(6E,8Z,11Z,14Z,17Z)-OH(5)/20:2(11Z,14Z)); PC(20:5(6E,8Z,11Z,14Z,17Z)-OH(5)/20:3(5Z,8Z,11Z)); PC(20:5(6E,8Z,11Z,14Z,17Z)-OH(5)/20:3(8Z,11Z,14Z)); PC(20:5(6E,8Z,11Z,14Z,17Z)-OH(5)/20:4(5Z,8Z,11Z,14Z)); PC(20:5(6E,8Z,11Z,14Z,17Z)-OH(5)/20:4(8Z,11Z,14Z,17Z)); PC(20:5(6E,8Z,11Z,14Z,17Z)-OH(5)/20:5(5Z,8Z,11Z,14Z,17Z)); PC(20:5(6E,8Z,11Z,14Z,17Z)-OH(5)/22:0); PC(20:5(6E,8Z,11Z,14Z,17Z)-OH(5)/22:1(13Z)); PC(20:5(6E,8Z,11Z,14Z,17Z)-OH(5)/22:2(13Z,16Z)); PC(20:5(6E,8Z,11Z,14Z,17Z)-OH(5)/22:3(10Z,13Z,16Z)); PC(20:5(6E,8Z,11Z,14Z,17Z)-OH(5)/22:4(7Z,10Z,13Z,16Z)); PC(20:5(6E,8Z,11Z,14Z,17Z)-OH(5)/22:5(4Z,7Z,10Z,13Z,16Z)); PC(20:5(6E,8Z,11Z,14Z,17Z)-OH(5)/22:5(7Z,10Z,13Z,16Z,19Z)); PC(20:5(6E,8Z,11Z,14Z,17Z)-OH(5)/22:6(4Z,7Z,10Z,13Z,16Z,19Z)); PC(20:5(6E,8Z,11Z,14Z,17Z)-OH(5)/24:0); PC(20:5(6E,8Z,11Z,14Z,17Z)-OH(5)/24:1(15Z)); PC(20:5(6E,8Z,11Z,14Z,17Z)-OH(5)/2:0); PC(20:5(6E,8Z,11Z,14Z,17Z)-OH(5)/DiMe(11,3)); PC(20:5(6E,8Z,11Z,14Z,17Z)-OH(5)/DiMe(11,5)); PC(20:5(6E,8Z,11Z,14Z,17Z)-OH(5)/DiMe(13,5)); PC(20:5(6E,8Z,11Z,14Z,17Z)-OH(5)/DiMe(9,3)); PC(20:5(6E,8Z,11Z,14Z,17Z)-OH(5)/DiMe(9,5)); PC(20:5(6E,8Z,11Z,14Z,17Z)-OH(5)/P-16:0); PC(20:5(6E,8Z,11Z,14Z,17Z)-OH(5)/P-18:0); PC(20:5(6E,8Z,11Z,14Z,17Z)-OH(5)/P-18:1(11Z)); PC(20:5(6E,8Z,11Z,14Z,17Z)-OH(5)/P-18:1(9Z)); PC(20:5(7Z,9Z,11E,13E,17Z)-3OH(5,6,15)/14:0); PC(20:5(7Z,9Z,11E,13E,17Z)-3OH(5,6,15)/14:1(9Z)); PC(20:5(7Z,9Z,11E,13E,17Z)-3OH(5,6,15)/15:0); PC(20:5(7Z,9Z,11E,13E,17Z)-3OH(5,6,15)/16:0); PC(20:5(7Z,9Z,11E,13E,17Z)-3OH(5,6,15)/16:1(9Z)); PC(20:5(7Z,9Z,11E,13E,17Z)-3OH(5,6,15)/17:0); PC(20:5(7Z,9Z,11E,13E,17Z)-3OH(5,6,15)/18:0); PC(20:5(7Z,9Z,11E,13E,17Z)-3OH(5,6,15)/18:1(11Z)); PC(20:5(7Z,9Z,11E,13E,17Z)-3OH(5,6,15)/18:1(9Z)); PC(20:5(7Z,9Z,11E,13E,17Z)-3OH(5,6,15)/18:2(9Z,12Z)); PC(20:5(7Z,9Z,11E,13E,17Z)-3OH(5,6,15)/18:3(6Z,9Z,12Z)); PC(20:5(7Z,9Z,11E,13E,17Z)-3OH(5,6,15)/18:3(9Z,12Z,15Z)); PC(20:5(7Z,9Z,11E,13E,17Z)-3OH(5,6,15)/18:4(6Z,9Z,12Z,15Z)); PC(20:5(7Z,9Z,11E,13E,17Z)-3OH(5,6,15)/20:0); PC(20:5(7Z,9Z,11E,13E,17Z)-3OH(5,6,15)/20:1(11Z)); PC(20:5(7Z,9Z,11E,13E,17Z)-3OH(5,6,15)/20:2(11Z,14Z)); PC(20:5(7Z,9Z,11E,13E,17Z)-3OH(5,6,15)/20:3(5Z,8Z,11Z)); PC(20:5(7Z,9Z,11E,13E,17Z)-3OH(5,6,15)/20:3(8Z,11Z,14Z)); PC(20:5(7Z,9Z,11E,13E,17Z)-3OH(5,6,15)/20:4(5Z,8Z,11Z,14Z)); PC(20:5(7Z,9Z,11E,13E,17Z)-3OH(5,6,15)/20:4(8Z,11Z,14Z,17Z)); PC(20:5(7Z,9Z,11E,13E,17Z)-3OH(5,6,15)/20:5(5Z,8Z,11Z,14Z,17Z)); PC(20:5(7Z,9Z,11E,13E,17Z)-3OH(5,6,15)/22:0); PC(20:5(7Z,9Z,11E,13E,17Z)-3OH(5,6,15)/22:1(13Z)); PC(20:5(7Z,9Z,11E,13E,17Z)-3OH(5,6,15)/22:2(13Z,16Z)); PC(20:5(7Z,9Z,11E,13E,17Z)-3OH(5,6,15)/22:3(10Z,13Z,16Z)); PC(20:5(7Z,9Z,11E,13E,17Z)-3OH(5,6,15)/22:4(7Z,10Z,13Z,16Z)); PC(20:5(7Z,9Z,11E,13E,17Z)-3OH(5,6,15)/22:5(4Z,7Z,10Z,13Z,16Z)); PC(20:5(7Z,9Z,11E,13E,17Z)-3OH(5,6,15)/22:5(7Z,10Z,13Z,16Z,19Z)); PC(20:5(7Z,9Z,11E,13E,17Z)-3OH(5,6,15)/22:6(4Z,7Z,10Z,13Z,16Z,19Z)); PC(20:5(7Z,9Z,11E,13E,17Z)-3OH(5,6,15)/24:0); PC(20:5(7Z,9Z,11E,13E,17Z)-3OH(5,6,15)/24:1(15Z)); PC(20:5(7Z,9Z,11E,13E,17Z)-3OH(5,6,15)/2:0); PC(20:5(7Z,9Z,11E,13E,17Z)-3OH(5,6,15)/DiMe(11,3)); PC(20:5(7Z,9Z,11E,13E,17Z)-3OH(5,6,15)/DiMe(11,5)); PC(20:5(7Z,9Z,11E,13E,17Z)-3OH(5,6,15)/DiMe(13,5)); PC(20:5(7Z,9Z,11E,13E,17Z)-3OH(5,6,15)/DiMe(9,3)); PC(20:5(7Z,9Z,11E,13E,17Z)-3OH(5,6,15)/DiMe(9,5)); PC(20:5(7Z,9Z,11E,13E,17Z)-3OH(5,6,15)/P-16:0); PC(20:5(7Z,9Z,11E,13E,17Z)-3OH(5,6,15)/P-18:0); PC(20:5(7Z,9Z,11E,13E,17Z)-3OH(5,6,15)/P-18:1(11Z)); PC(20:5(7Z,9Z,11E,13E,17Z)-3OH(5,6,15)/P-18:1(9Z)); PC(22:0/18:1(12Z)-2OH(9,10)); PC(22:0/18:1(12Z)-O(9S,10R)); PC(22:0/18:1(9Z)-O(12,13)); PC(22:0/18:2(10E,12Z)+=O(9)); PC(22:0/18:2(9Z,11E)+=O(13)); PC(22:0/18:3(10,12,15)-OH(9)); PC(22:0/18:3(9,11,15)-OH(13)); PC(22:0/20:3(5Z,11Z,14Z)-O(8,9)); PC(22:0/20:3(5Z,8Z,11Z)-O(14R,15S)); PC(22:0/20:3(5Z,8Z,14Z)-O(11S,12R)); PC(22:0/20:3(6,8,11)-OH(5)); PC(22:0/20:3(8Z,11Z,14Z)-2OH(5,6)); PC(22:0/20:3(8Z,11Z,14Z)-O(5,6)); PC(22:0/20:4(5E,8Z,12Z,14Z)-OH(11R)); PC(22:0/20:4(5Z,7E,11Z,14Z)-OH(9)); PC(22:0/20:4(5Z,8Z,10E,14Z)-OH(12S)); PC(22:0/20:4(5Z,8Z,11Z,13E)+=O(15)); PC(22:0/20:4(5Z,8Z,11Z,13E)-OH(15S)); PC(22:0/20:4(5Z,8Z,11Z,14Z)-OH(16R)); PC(22:0/20:4(5Z,8Z,11Z,14Z)-OH(17)); PC(22:0/20:4(5Z,8Z,11Z,14Z)-OH(18R)); PC(22:0/20:4(5Z,8Z,11Z,14Z)-OH(19S)); PC(22:0/20:4(5Z,8Z,11Z,14Z)-OH(20))

Protein: D-beta-hydroxybutyrate dehydrogenase, mitochondrial (gene BDH1, UniProt Q02338, HMDBP00540, locus 3q29); also called 3-hydroxybutyrate dehydrogenase, BDH (part 6 of 10)